Cardiolipin Biosynthesis CL(18:1(9Z)/18:1(11Z)/18:1(11Z)/18:1(11Z)) (SMP0099384, PW100407)

Organism: Drosophila melanogaster
Category: Metabolic

Summary
Cardiolipin (CL) is an important component of the inner mitochondrial membrane where it constitutes about 20% of the total lipid composition. It is essential for the optimal function of numerous enzymes that are involved in mitochondrial energy metabolism (Wikipedia). Cardiolipin biosynthesis occurs mainly in the mitochondria, but there also exists an alternative synthesis route for CDP-diacylglycerol that takes place in the endoplasmic reticulum. This second route may supplement this pathway. All membrane-localized enzymes are coloured dark green in the image. First, dihydroxyacetone phosphate (or glycerone phosphate) from glycolysis is used by the cytosolic enzyme glycerol-3-phosphate dehydrogenase [NAD(+)] to synthesize sn-glycerol 3-phosphate. Second, the mitochondrial outer membrane enzyme glycerol-3-phosphate acyltransferase esterifies an acyl-group to the sn-1 position of sn-glycerol 3-phosphate to form 1-acyl-sn-glycerol 3-phosphate (lysophosphatidic acid or LPA). Third, the enzyme 1-acyl-sn-glycerol-3-phosphate acyltransferase converts LPA into phosphatidic acid (PA or 1,2-diacyl-sn-glycerol 3-phosphate) by esterifying an acyl-group to the sn-2 position of the glycerol backbone. PA is then transferred to the inner mitochondrial membrane to continue cardiolipin synthesis. Fourth, magnesium-dependent phosphatidate cytidylyltransferase catalyzes the conversion of PA into CDP-diacylglycerol. Fifth, CDP-diacylglycerol--glycerol-3-phosphate 3-phosphatidyltransferase synthesizes phosphatidylglycerophosphate (PGP). Sixth, phosphatidylglycerophosphatase and protein-tyrosine phosphatase dephosphorylates PGP to form phosphatidylglycerol (PG). Last, cardiolipin synthase catalyzes the synthesis of cardiolipin by transferring a phosphatidyl group from a second CDP-diacylglycerol to PG. It requires a divalent metal cation cofactor.

Reactions
1. NADH + Dihydroxyacetone phosphate + Hydrogen Ion => NAD + Glycerol 3-phosphate; catalysed by Glycerol-3-phosphate dehydrogenase [NAD(+)], cytoplasmic (Gpdh)
2. Oleoyl-CoA + Glycerol 3-phosphate => Coenzyme A + LPA(18:1(9Z)/0:0); catalysed by BcDNA.GH07066 (mino)
3. LPA(18:1(9Z)/0:0) + cis-Vaccenoyl-CoA => Coenzyme A + PA(18:1(9Z)/18:1(11Z)); catalysed by 1-acyl-sn-glycerol-3-phosphate acyltransferase (Agpat1)
4. Transport: PA(18:1(9Z)/18:1(11Z)) [Mitochondrial Outer Membrane] => PA(18:1(9Z)/18:1(11Z)) [Mitochondrial Inner Membrane]
5. Cytidine triphosphate + PA(18:1(9Z)/18:1(11Z)) => CDP-DG(18:1(9Z)/18:1(11Z)) + Pyrophosphate; catalysed by Phosphatidate cytidylyltransferase (CdsA-RA); EC 2.7.7.41
6. CDP-DG(18:1(9Z)/18:1(11Z)) + Glycerol 3-phosphate => Cytidine monophosphate + PGP(18:1(9Z)/18:1(11Z)); catalysed by CDP-diacylglycerol--glycerol-3-phosphate 3-phosphatidyltransferase (PL D); EC 2.7.8.5
7. Water + PGP(18:1(9Z)/18:1(11Z)) => PG(18:1(9Z)/18:1(11Z)) + Phosphate; catalysed by Phosphatidylglycerophosphatase and protein-tyrosine phosphatase 1 (PTPMT1)
8. PG(18:1(9Z)/18:1(11Z)) + CDP-DG(18:1(11Z)/18:1(11Z)) => Cytidine monophosphate + CL(18:1(9Z)/18:1(11Z)/18:1(11Z)/18:1(11Z)); catalysed by Probable cardiolipin synthase (CMP-forming) (CLS)

Linked pathways
Glycolysis via Dihydroxyacetone phosphate

Proteins
Phosphatidate cytidylyltransferase (CdsA-RA, B6IDT4); BcDNA.GH07066 (mino, Q9Y137); 1-acyl-sn-glycerol-3-phosphate acyltransferase (Agpat1, Q9VYJ4); Glycerol-3-phosphate dehydrogenase [NAD(+)], cytoplasmic (Gpdh, Q9VML0); CDP-diacylglycerol--glycerol-3-phosphate 3-phosphatidyltransferase (PL D, Q9VE36); Phosphatidylglycerophosphatase and protein-tyrosine phosphatase 1 (PTPMT1, Q9VCI6); Probable cardiolipin synthase (CMP-forming) (CLS, Q9VBN4)

Metabolites
CDP-DG(18:1(11Z)/18:1(11Z)); CDP-DG(18:1(9Z)/18:1(11Z)); CL(18:1(9Z)/18:1(11Z)/18:1(11Z)/18:1(11Z)); Coenzyme A; Cytidine monophosphate; Cytidine triphosphate; Dihydroxyacetone phosphate; Glycerol 3-phosphate; Hydrogen Ion; LPA(18:1(9Z)/0:0); NAD; NADH; Oleoyl-CoA; PA(18:1(9Z)/18:1(11Z)); PG(18:1(9Z)/18:1(11Z)); PGP(18:1(9Z)/18:1(11Z)); Phosphate; Pyrophosphate; Water; cis-Vaccenoyl-CoA